guanosine nucleotides degradation III in an organism or community that the file does not name
Subsystem of GCA_003086375-draft (mjrimon/Sulfolobus-panGEM), a genome-scale metabolic model of an organism or community that the file does not name. It holds 29 reactions and 6 genes.

1. Adenosine 5'-monophosphate phosphohydrolase (rxn00132_c0), EC 3.1.3.5
   H2O + AMP => Phosphate + Adenosine  (cytosol)

2. Adenosine:phosphate alpha-D-ribosyltransferase (rxn01138_c0), EC 2.4.2.1
   Phosphate + Adenosine <=> Adenine + Ribose 1-phosphate  (cytosol)
   Genes: PVU70941.1

3. Deoxyadenosine:orthophosphate ribosyltransferase (rxn01859_c0), EC 2.4.2.1
   Phosphate + Deoxyadenosine <=> Adenine + deoxyribose-1-phosphate  (cytosol)
   Genes: PVU70941.1

4. Deoxyguanosine:orthophosphate ribosyltransferase (rxn01446_c0), EC 2.4.2.1
   Phosphate + Deoxyguanosine <=> Guanine + deoxyribose-1-phosphate  (cytosol)
   Genes: PVU70941.1

5. Guanine aminohydrolase (rxn01225_c0), EC 3.5.4.3
   H2O + H+ + Guanine => NH3 + XAN  (cytosol)
   Genes: PVU69486.1

6. hypoxanthine:NAD+ oxidoreductase (rxn01297_c0), EC 1.17.1.4, 1.1.1.204
   H2O + NAD + HYXN <=> H+ + NADH + XAN  (cytosol)
   Genes: PVU69827.1 and PVU70009.1 and PVU70215.1 and PVU70994.1

7. xanthine:NAD+ oxidoreductase (rxn01522_c0), EC 1.17.1.4, 1.1.1.204
   H2O + NAD + XAN <=> H+ + NADH + Urate  (cytosol)
   Genes: PVU69827.1 and PVU70215.1 and PVU70994.1

8. guanosine:phosphate alpha-D-ribosyltransferase (rxn01548_c0), EC 2.4.2.1
   Phosphate + Guanosine <=> Ribose 1-phosphate + Guanine  (cytosol)
   Genes: PVU70941.1

9. inosine:phosphate alpha-D-ribosyltransferase (rxn01358_c0), EC 2.4.2.1
   Phosphate + Inosine <=> Ribose 1-phosphate + HYXN  (cytosol)
   Genes: PVU70941.1

10. Deoxyinosine:orthophosphate ribosyltransferase (rxn01985_c0), EC 2.4.2.1
   Phosphate + Deoxyinosine <=> HYXN + deoxyribose-1-phosphate  (cytosol)
   Genes: PVU70941.1

11. deoxyuridine:orthophosphate 2-deoxy-D-ribosyltransferase (rxn01799_c0), EC 2.4.2.1
   Phosphate + Deoxyuridine <=> Uracil + deoxyribose-1-phosphate  (cytosol)
   Genes: PVU70941.1

12. purine-nucleoside:phosphate ribosyltransferase (rxn01684_c0), EC 2.4.2.1
   Phosphate + Nebularine <=> Ribose 1-phosphate + Purine  (cytosol)
   Genes: PVU70941.1

13. Cytidine-5'-monophosphate phosphohydrolase (rxn00363_c0), EC 3.1.3.5
   H2O + CMP => Phosphate + Cytidine  (cytosol)

14. Uridine 5'-monophosphate phosphohydrolase (rxn00708_c0), EC 3.1.3.5
   H2O + UMP => Phosphate + Uridine  (cytosol)

15. Inosine 5'-monophosphate phosphohydrolase (rxn00831_c0), EC 3.1.3.5
   H2O + IMP => Phosphate + Inosine  (cytosol)

16. Guanosine 5'-monophosphate phosphohydrolase (rxn00913_c0), EC 3.1.3.5
   H2O + GMP => Phosphate + Guanosine  (cytosol)

17. Thymidylate 5'-phosphohydrolase (rxn01145_c0), EC 3.1.3.5
   H2O + dTMP => Phosphate + Thymidine  (cytosol)

18. 2'-Deoxycytidine 5'-monophosphate phosphohydrolase (rxn01218_c0), EC 3.1.3.5
   H2O + dCMP => Phosphate + Deoxycytidine  (cytosol)

19. 2'-Deoxyguanosine 5'-monophosphate phosphohydrolase (rxn01445_c0), EC 3.1.3.5
   H2O + dGMP => Phosphate + Deoxyguanosine  (cytosol)

20. 2'-Deoxyadenosine 5'-monophosphate phosphohydrolase (rxn01507_c0), EC 3.1.3.5
   H2O + dAMP => Phosphate + Deoxyadenosine  (cytosol)

21. 2'-Deoxyuridine 5'-monophosphate phosphohydrolase (rxn01521_c0), EC 3.1.3.5
   H2O + dUMP => Phosphate + Deoxyuridine  (cytosol)

22. Nicotinamide ribonucleotide phosphohydrolase (rxn01670_c0), EC 3.1.3.5
   H2O + Nicotinamide ribonucleotide => Phosphate + N-Ribosylnicotinamide  (cytosol)

23. N-Ribosylnicotinamide:orthophosphate ribosyltransferase (rxn01646_c0), EC 2.4.2.1
   Phosphate + N-Ribosylnicotinamide => H+ + Ribose 1-phosphate + Nicotinamide  (cytosol)
   Genes: PVU70941.1

24. Xanthosine 5'-phosphate phosphohydrolase (rxn01961_c0), EC 3.1.3.5
   H2O + XMP => Phosphate + Xanthosine  (cytosol)

25. Xanthosine:orthophosphate ribosyltransferase (rxn01649_c0), EC 2.4.2.1
   Phosphate + Xanthosine => Ribose 1-phosphate + XAN  (cytosol)
   Genes: PVU70941.1

26. Nicotinate D-ribonucleotide phosphohydrolase (rxn02400_c0), EC 3.1.3.5
   H2O + Nicotinate ribonucleotide => Phosphate + Nicotinate D-ribonucleoside  (cytosol)

27. Nicotinate D-ribonucleoside:orthophosphate ribosyltransferase (rxn01647_c0), EC 2.4.2.1
   Phosphate + Nicotinate D-ribonucleoside => H+ + Ribose 1-phosphate + Niacin  (cytosol)
   Genes: PVU70941.1

28. 5'-ribonucleotide phosphohydrolase (rxn05050_c0), EC 3.1.3.5
   H2O + 5'-Ribonucleotide => H+ + Phosphate + Ribonucleoside  (cytosol)

29. 5'-nucleotidase (dIMP) (rxn09010_c0), EC 3.1.3.5
   H2O + dIMP => Phosphate + Deoxyinosine  (cytosol)